One subsystem of Lactobacillus senioris DSM 24302 = JCM 17472 (Tjmoutinho/Lactobacillus), a genome-scale metabolic model of Lentilactobacillus senioris DSM 24302 = JCM 17472: 3 reactions and 4 genes.
The model file names no subsystems; reactions are grouped by the subsystem or pathway that their identifiers have in BiGG, VMH, KEGG or MetaCyc, so a group may be only a fragment of its pathway.

- H2O + Inositol 3-phosphate => Phosphate + L-Inositol in the cytosol. 1D-myo-Inositol 3-phosphate phosphohydrolase (EC 3.1.3.25), encoded by 1423802_._3_._peg_._1474.
- ATP + Streptomycin <=> ADP + Streptomycin 6-phosphate in the cytosol. ATP:streptomycin 6-phosphotransferase (EC 2.7.1.72), encoded by 1423802_._3_._peg_._1261 or 1423802_._3_._peg_._2163.
- ATP + D-Glucose <=> ADP + H+ + D-glucose-6-phosphate in the cytosol. ATP:D-glucose 6-phosphotransferase (EC 2.7.1.1, 2.7.1.2), encoded by 1423802_._3_._peg_._766.

Genes: 1423802_._3_._peg_._1474, 1423802_._3_._peg_._1261, 1423802_._3_._peg_._2163, 1423802_._3_._peg_._766

Subsystem: Streptomycin biosynthesis